One subsystem of Rectum.out.p_ctg.gfa.seq.fa.len.circular.fa.058 (ParkinsonLab/ChickenGIT_modeling), a genome-scale metabolic model of an organism or community that the file does not name: 45 reactions and 7 genes.

- H+ + NADH + (2E)-Dodecenoyl-[acp] → NAD + Dodecanoyl-ACP in the cytosol. Dodecanoyl-[acyl-carrier protein]:malonyl-CoA C-acyltransferase(decarboxylating, oxoacyl- and enoyl-reducing) (EC 1.3.1.9), encoded by Rectum_out_p_ctg_gfa_seq_fa_len_circular_1053901_1053161 or Rectum_out_p_ctg_gfa_seq_fa_len_circular_1344835_1343465 or Rectum_out_p_ctg_gfa_seq_fa_len_circular_1597176_1595632 or Rectum_out_p_ctg_gfa_seq_fa_len_circular_588327_589973 or Rectum_out_p_ctg_gfa_seq_fa_len_circular_966017_965253.
- H+ + Dodecanoyl-ACP + Malonyl-acyl-carrierprotein- → CO2 + 3-oxotetradecanoyl-acp + ACP in the cytosol. dodecanoyl-[acyl-carrier-protein]:malonyl-[acyl-carrier-protein] C-acyltransferase (decarboxylating) (EC 2.3.1.179, 2.3.1.41), encoded by Rectum_out_p_ctg_gfa_seq_fa_len_circular_1053119_1051896 or Rectum_out_p_ctg_gfa_seq_fa_len_circular_1053901_1053161 or Rectum_out_p_ctg_gfa_seq_fa_len_circular_1055771_1054851 or Rectum_out_p_ctg_gfa_seq_fa_len_circular_1344835_1343465 or Rectum_out_p_ctg_gfa_seq_fa_len_circular_1597176_1595632 or Rectum_out_p_ctg_gfa_seq_fa_len_circular_588327_589973.
- (R)-3-Hydroxybutanoyl-[acyl-carrier protein] → H2O + But-2-enoyl-[acyl-carrier protein] in the cytosol. (3R)-3-Hydroxybutanoyl-[acyl-carrier-protein] hydro-lyase (EC 4.2.1.59, 4.2.1.58, 4.2.1.60, 4.2.1.61), no gene assigned.
- H+ + NADH + But-2-enoyl-[acyl-carrier protein] → NAD + Butyryl-ACP in the cytosol. Butyryl-[acyl-carrier protein]:malonyl-CoA C-acyltransferase(decarboxylating, oxoacyl- and enoyl-reducing) (EC 1.3.1.9), encoded by Rectum_out_p_ctg_gfa_seq_fa_len_circular_1053901_1053161 or Rectum_out_p_ctg_gfa_seq_fa_len_circular_1344835_1343465 or Rectum_out_p_ctg_gfa_seq_fa_len_circular_1597176_1595632 or Rectum_out_p_ctg_gfa_seq_fa_len_circular_588327_589973 or Rectum_out_p_ctg_gfa_seq_fa_len_circular_966017_965253.
- H+ + Butyryl-ACP + Malonyl-acyl-carrierprotein- → CO2 + 3-Oxohexanoyl-[acp] + ACP in the cytosol. butyryl-[acyl-carrier protein]:malonyl-[acyl-carrier-protein] C-acyltransferase (decarboxylating) (EC 2.3.1.179, 2.3.1.41), encoded by Rectum_out_p_ctg_gfa_seq_fa_len_circular_1053119_1051896 or Rectum_out_p_ctg_gfa_seq_fa_len_circular_1053901_1053161 or Rectum_out_p_ctg_gfa_seq_fa_len_circular_1055771_1054851 or Rectum_out_p_ctg_gfa_seq_fa_len_circular_1344835_1343465 or Rectum_out_p_ctg_gfa_seq_fa_len_circular_1597176_1595632 or Rectum_out_p_ctg_gfa_seq_fa_len_circular_588327_589973.
- (R)-3-Hydroxyacyl-[acyl-carrier protein] ⇌ H2O + But-2-enoyl-[acyl-carrier protein] in the cytosol. 3-hydroxyacyl-[acyl-carrier-protein] dehydratase (n-C4:0) (EC 4.2.1.59, 4.2.1.58, 4.2.1.60, 4.2.1.61), no gene assigned.
- D-3-Hydroxyhexanoyl-[acp] ⇌ H2O + (2E)-Hexenoyl-[acp] in the cytosol. (3R)-3-Hydroxybutanoyl-[acyl-carrier-protein] hydro-lyase (EC 2.3.1.85, 2.3.1.86), encoded by Rectum_out_p_ctg_gfa_seq_fa_len_circular_1053901_1053161 or Rectum_out_p_ctg_gfa_seq_fa_len_circular_1344835_1343465 or Rectum_out_p_ctg_gfa_seq_fa_len_circular_1597176_1595632 or Rectum_out_p_ctg_gfa_seq_fa_len_circular_588327_589973.
- H+ + NADH + (2E)-Hexenoyl-[acp] → NAD + Hexanoyl-ACP in the cytosol. Hexanoyl-[acyl-carrier protein]:malonyl-CoA C-acyltransferase(decarboxylating, oxoacyl- and enoyl-reducing) (EC 1.3.1.9), encoded by Rectum_out_p_ctg_gfa_seq_fa_len_circular_1053901_1053161 or Rectum_out_p_ctg_gfa_seq_fa_len_circular_1344835_1343465 or Rectum_out_p_ctg_gfa_seq_fa_len_circular_1597176_1595632 or Rectum_out_p_ctg_gfa_seq_fa_len_circular_588327_589973 or Rectum_out_p_ctg_gfa_seq_fa_len_circular_966017_965253.
- H+ + Hexanoyl-ACP + Malonyl-acyl-carrierprotein- → CO2 + 3-oxooctanoyl-acp + ACP in the cytosol. hexanoyl-[acyl-carrier protein]:malonyl-[acyl-carrier-protein] C-acyltransferase (decarboxylating) (EC 2.3.1.179, 2.3.1.41), encoded by Rectum_out_p_ctg_gfa_seq_fa_len_circular_1053119_1051896 or Rectum_out_p_ctg_gfa_seq_fa_len_circular_1053901_1053161 or Rectum_out_p_ctg_gfa_seq_fa_len_circular_1055771_1054851 or Rectum_out_p_ctg_gfa_seq_fa_len_circular_1344835_1343465 or Rectum_out_p_ctg_gfa_seq_fa_len_circular_1597176_1595632 or Rectum_out_p_ctg_gfa_seq_fa_len_circular_588327_589973.
- R-3-hydroxypalmitoyl-acyl-carrierprotein- ⇌ H2O + (2E)-Hexadecenoyl-[acp] in the cytosol. (3R)-3-Hydroxypalmitoyl-[acyl-carrier-protein] hydro-lyase (EC 2.3.1.85, 2.3.1.86), encoded by Rectum_out_p_ctg_gfa_seq_fa_len_circular_1053901_1053161 or Rectum_out_p_ctg_gfa_seq_fa_len_circular_1344835_1343465 or Rectum_out_p_ctg_gfa_seq_fa_len_circular_1597176_1595632 or Rectum_out_p_ctg_gfa_seq_fa_len_circular_588327_589973.
- H+ + NADH + (2E)-Hexadecenoyl-[acp] → NAD + hexadecanoyl-acp in the cytosol. Hexadecanoyl-[acyl-carrier protein]:malonyl-CoA C-acyltransferase(decarboxylating, oxoacyl- and enoyl-reducing) (EC 1.3.1.9), encoded by Rectum_out_p_ctg_gfa_seq_fa_len_circular_1053901_1053161 or Rectum_out_p_ctg_gfa_seq_fa_len_circular_1344835_1343465 or Rectum_out_p_ctg_gfa_seq_fa_len_circular_1597176_1595632 or Rectum_out_p_ctg_gfa_seq_fa_len_circular_588327_589973 or Rectum_out_p_ctg_gfa_seq_fa_len_circular_966017_965253.
- H+ + NADH + (2E)-Hexadecenoyl-[acp] → NAD + Palmitoyl-ACP in the cytosol. trans hexadecenoyl-[acp] reductase (EC 1.3.1.9), encoded by Rectum_out_p_ctg_gfa_seq_fa_len_circular_966017_965253.
- H+ + Malonyl-acyl-carrierprotein- + Palmitoyl-ACP → CO2 + ACP + 3-Oxooctadecanoyl-[acyl-carrier protein] in the cytosol. 3-oxoacyl-[acyl-carrier-protein] synthase (n-C18:0) (EC 2.3.1.179, 2.3.1.41), encoded by Rectum_out_p_ctg_gfa_seq_fa_len_circular_1053119_1051896.
- (R)-3-Hydroxydecanoyl-[acyl-carrier protein] ⇌ H2O + (2E)-Decenoyl-[acp] in the cytosol. (3R)-3-Hydroxybutanoyl-[acyl-carrier-protein] hydro-lyase (EC 2.3.1.85, 2.3.1.86), encoded by Rectum_out_p_ctg_gfa_seq_fa_len_circular_1053901_1053161 or Rectum_out_p_ctg_gfa_seq_fa_len_circular_1344835_1343465 or Rectum_out_p_ctg_gfa_seq_fa_len_circular_1597176_1595632 or Rectum_out_p_ctg_gfa_seq_fa_len_circular_588327_589973.
- H+ + NADH + (2E)-Decenoyl-[acp] → NAD + Decanoyl-ACP in the cytosol. Decanoyl-[acyl-carrier protein]:malonyl-CoA C-acyltransferase(decarboxylating, oxoacyl- and enoyl-reducing) (EC 1.3.1.9), encoded by Rectum_out_p_ctg_gfa_seq_fa_len_circular_1053901_1053161 or Rectum_out_p_ctg_gfa_seq_fa_len_circular_1344835_1343465 or Rectum_out_p_ctg_gfa_seq_fa_len_circular_1597176_1595632 or Rectum_out_p_ctg_gfa_seq_fa_len_circular_588327_589973 or Rectum_out_p_ctg_gfa_seq_fa_len_circular_966017_965253.
- H+ + Decanoyl-ACP + Malonyl-acyl-carrierprotein- → CO2 + 3-oxododecanoyl-acp + ACP in the cytosol. Decanoyl-[acyl-carrier protein]:malonyl-[acyl-carrier-protein] C-acyltransferase (decarboxylating) (EC 2.3.1.179, 2.3.1.41), encoded by Rectum_out_p_ctg_gfa_seq_fa_len_circular_1053119_1051896 or Rectum_out_p_ctg_gfa_seq_fa_len_circular_1053901_1053161 or Rectum_out_p_ctg_gfa_seq_fa_len_circular_1055771_1054851 or Rectum_out_p_ctg_gfa_seq_fa_len_circular_1344835_1343465 or Rectum_out_p_ctg_gfa_seq_fa_len_circular_1597176_1595632 or Rectum_out_p_ctg_gfa_seq_fa_len_circular_588327_589973.
- (R)-3-Hydroxyoctanoyl-[acyl-carrier protein] → H2O + (2E)-Octenoyl-[acp] in the cytosol. (3R)-3-Hydroxybutanoyl-[acyl-carrier-protein] hydro-lyase (EC 2.3.1.85, 2.3.1.86), encoded by Rectum_out_p_ctg_gfa_seq_fa_len_circular_1053901_1053161 or Rectum_out_p_ctg_gfa_seq_fa_len_circular_1344835_1343465 or Rectum_out_p_ctg_gfa_seq_fa_len_circular_1597176_1595632 or Rectum_out_p_ctg_gfa_seq_fa_len_circular_588327_589973.
- H+ + NADH + (2E)-Octenoyl-[acp] → NAD + Octanoyl-ACP in the cytosol. Octanoyl-[acyl-carrier protein]:malonyl-CoA C-acyltransferase(decarboxylating, oxoacyl- and enoyl-reducing) (EC 1.3.1.9), encoded by Rectum_out_p_ctg_gfa_seq_fa_len_circular_1053901_1053161 or Rectum_out_p_ctg_gfa_seq_fa_len_circular_1344835_1343465 or Rectum_out_p_ctg_gfa_seq_fa_len_circular_1597176_1595632 or Rectum_out_p_ctg_gfa_seq_fa_len_circular_588327_589973 or Rectum_out_p_ctg_gfa_seq_fa_len_circular_966017_965253.
- H+ + Octanoyl-ACP + Malonyl-acyl-carrierprotein- → CO2 + 3-oxodecanoyl-acp + ACP in the cytosol. Octanoyl-[acyl-carrier protein]:malonyl-[acyl-carrier-protein] C-acyltransferase (decarboxylating) (EC 2.3.1.179, 2.3.1.41), encoded by Rectum_out_p_ctg_gfa_seq_fa_len_circular_1053119_1051896 or Rectum_out_p_ctg_gfa_seq_fa_len_circular_1053901_1053161 or Rectum_out_p_ctg_gfa_seq_fa_len_circular_1055771_1054851 or Rectum_out_p_ctg_gfa_seq_fa_len_circular_1344835_1343465 or Rectum_out_p_ctg_gfa_seq_fa_len_circular_1597176_1595632 or Rectum_out_p_ctg_gfa_seq_fa_len_circular_588327_589973.
- HMA ⇌ H2O + (2E)-Tetradecenoyl-[acp] in the cytosol. (3R)-3-Hydroxypalmitoyl-[acyl-carrier-protein] hydro-lyase (EC 2.3.1.85, 2.3.1.86), encoded by Rectum_out_p_ctg_gfa_seq_fa_len_circular_1053901_1053161 or Rectum_out_p_ctg_gfa_seq_fa_len_circular_1344835_1343465 or Rectum_out_p_ctg_gfa_seq_fa_len_circular_1597176_1595632 or Rectum_out_p_ctg_gfa_seq_fa_len_circular_588327_589973.
- H+ + NADH + (2E)-Tetradecenoyl-[acp] → NAD + Myristoyl-ACP in the cytosol. Tetradecanoyl-[acyl-carrier protein]:malonyl-CoA C-acyltransferase(decarboxylating, oxoacyl- and enoyl-reducing) (EC 1.3.1.9), encoded by Rectum_out_p_ctg_gfa_seq_fa_len_circular_1053901_1053161 or Rectum_out_p_ctg_gfa_seq_fa_len_circular_1344835_1343465 or Rectum_out_p_ctg_gfa_seq_fa_len_circular_1597176_1595632 or Rectum_out_p_ctg_gfa_seq_fa_len_circular_588327_589973 or Rectum_out_p_ctg_gfa_seq_fa_len_circular_966017_965253.
- H+ + Myristoyl-ACP + Malonyl-acyl-carrierprotein- → CO2 + 3-oxohexadecanoyl-acp + ACP in the cytosol. Tetradecanoyl-[acyl-carrier protein]:malonyl-[acyl-carrier-protein] C-acyltransferase (decarboxylating) (EC 2.3.1.179, 2.3.1.41), encoded by Rectum_out_p_ctg_gfa_seq_fa_len_circular_1053119_1051896 or Rectum_out_p_ctg_gfa_seq_fa_len_circular_1053901_1053161 or Rectum_out_p_ctg_gfa_seq_fa_len_circular_1055771_1054851 or Rectum_out_p_ctg_gfa_seq_fa_len_circular_1344835_1343465 or Rectum_out_p_ctg_gfa_seq_fa_len_circular_1597176_1595632 or Rectum_out_p_ctg_gfa_seq_fa_len_circular_588327_589973.
- H+ + NADH + trans-2,3-Dehydroacyl-[acyl-carrier protein] → NAD + Acyl-[acyl-carrier protein] in the cytosol. acyl-[acyl-carrier-protein]:NAD+ oxidoreductase (EC 1.3.1.9), encoded by Rectum_out_p_ctg_gfa_seq_fa_len_circular_966017_965253.
- R-3-hydroxypalmitoyl-acyl-carrierprotein- ⇌ H2O + 2-Hexadecenoyl-[acyl-carrier protein] in the cytosol. (3R)-3-Hydroxypalmitoyl-[acyl-carrier protein] hydro-lyase (EC 4.2.1.59, 4.2.1.58, 4.2.1.60, 4.2.1.61), no gene assigned.
- H+ + NADH + (2E)-Octadecenoyl-[acp] → NAD + Stearoyl-[acyl-carrier protein] in the cytosol. rxn07579 (EC 1.3.1.9), encoded by Rectum_out_p_ctg_gfa_seq_fa_len_circular_966017_965253.
- (R)-3-hydroxy-cis-dodec-5-enoyl-[acyl-carrier protein] → H2O + trans-3-cis-5-dodecenoyl-[acyl-carrier protein] in the cytosol. 3-hydroxyacyl-[acyl-carrier-protein] dehydratase (n-C12:1) (EC 4.2.1.59, 4.2.1.58, 4.2.1.60, 4.2.1.61), no gene assigned.
- H+ + NADH + trans-3-cis-5-dodecenoyl-[acyl-carrier protein] ⇌ NAD + cis-dodec-5-enoyl-[acyl-carrier protein] in the cytosol. enoyl-[acyl-carrier-protein] reductase (NADH) (n-C12:1) (EC 1.3.1.9), encoded by Rectum_out_p_ctg_gfa_seq_fa_len_circular_966017_965253.
- H+ + Malonyl-acyl-carrierprotein- + cis-dodec-5-enoyl-[acyl-carrier protein] → CO2 + ACP + 3-oxo-cis-myristol-7-eoyl-[acyl-carrier protein] in the cytosol. 3-oxoacyl-[acyl-carrier-protein] synthase (n-C14:1) (EC 2.3.1.179, 2.3.1.41), encoded by Rectum_out_p_ctg_gfa_seq_fa_len_circular_1053119_1051896.
- (R)-3-hydroxy-cis-myristol-7-eoyl-[acyl-carrier protein] → H2O + trans-3-cis-7-myristoleoyl-[acyl-carrier protein] in the cytosol. 3-hydroxyacyl-[acyl-carrier-protein] dehydratase (n-C14:1) (EC 4.2.1.59, 4.2.1.58, 4.2.1.60, 4.2.1.61), no gene assigned.
- H+ + NADH + trans-3-cis-7-myristoleoyl-[acyl-carrier protein] ⇌ NAD + Tetradecenoyl-ACP in the cytosol. enoyl-[acyl-carrier-protein] reductase (NADH) (n-C14:1) (EC 1.3.1.9), encoded by Rectum_out_p_ctg_gfa_seq_fa_len_circular_966017_965253.
- H+ + Malonyl-acyl-carrierprotein- + Tetradecenoyl-ACP → CO2 + ACP + 3-oxo-cis-palm-9-eoyl-[acyl-carrier protein] in the cytosol. 3-oxoacyl-[acyl-carrier-protein] synthase (n-C16:1) (EC 2.3.1.179, 2.3.1.41), encoded by Rectum_out_p_ctg_gfa_seq_fa_len_circular_1053119_1051896.
- (R)-3-hydroxy-cis-palm-9-eoyl-[acyl-carrier protein] → H2O + trans-3-cis-9-palmitoleoyl-[acyl-carrier protein] in the cytosol. 3-hydroxyacyl-[acyl-carrier-protein] dehydratase (n-C16:1) (EC 4.2.1.59, 4.2.1.58, 4.2.1.60, 4.2.1.61), no gene assigned.
- H+ + NADH + trans-3-cis-9-palmitoleoyl-[acyl-carrier protein] ⇌ NAD + Hexadecenoyl-ACP in the cytosol. enoyl-[acyl-carrier-protein] reductase (NADH) (n-C16:1) (EC 1.3.1.9), encoded by Rectum_out_p_ctg_gfa_seq_fa_len_circular_966017_965253.
- H+ + Malonyl-acyl-carrierprotein- + Hexadecenoyl-ACP → CO2 + ACP + 3-oxo-cis-vacc-11-enoyl-[acyl-carrier protein] in the cytosol. 3-oxoacyl-[acyl-carrier-protein] synthase (n-C18:1) (EC 2.3.1.179, 2.3.1.41), encoded by Rectum_out_p_ctg_gfa_seq_fa_len_circular_1053119_1051896.
- R-3-Hydroxyoctadecanoyl-acyl-carrierprotein- → H2O + trans-octadec-2-enoyl-[acyl-carrier protein] in the cytosol. 3-hydroxyacyl-[acyl-carrier-protein] dehydratase (n-C18:0) (EC 4.2.1.59, 4.2.1.58, 4.2.1.60, 4.2.1.61), no gene assigned.
- (R)-3-hydroxy-cis-vacc-11-enoyl-[acyl-carrier protein] → H2O + trans-3-cis-11-vacceoyl-[acyl-carrier protein] in the cytosol. 3-hydroxyacyl-[acyl-carrier-protein] dehydratase (n-C18:1) (EC 4.2.1.59, 4.2.1.58, 4.2.1.60, 4.2.1.61), no gene assigned.
- H+ + NADH + trans-3-cis-11-vacceoyl-[acyl-carrier protein] ⇌ NAD + Octadecenoyl-ACP in the cytosol. enoyl-[acyl-carrier-protein] reductase (NADH) (n-C18:1) (EC 1.3.1.9), encoded by Rectum_out_p_ctg_gfa_seq_fa_len_circular_966017_965253.
- H+ + Malonyl-acyl-carrierprotein- + cis-dec-3-enoyl-[acyl-carrier protein] → CO2 + ACP + 3-oxo-cis-dodec-5-enoyl-[acyl-carrier protein] in the cytosol. 3-oxoacyl-[acyl-carrier-protein] synthase (n-C12:1) (EC 2.3.1.179, 2.3.1.41), encoded by Rectum_out_p_ctg_gfa_seq_fa_len_circular_1053119_1051896.
- 12 H+ + 8 NADPH + 4 Malonyl-acyl-carrierprotein- + Iso-C6:0 ACP → 4 H2O + 8 NADP + 4 CO2 + 4 ACP + Iso-C14:0 ACP in the cytosol. b-ketoacyl synthetase (Iso-C14:0) (EC 2.3.1.179, 2.3.1.41), encoded by Rectum_out_p_ctg_gfa_seq_fa_len_circular_1053119_1051896.
- 12 H+ + 8 NADPH + 4 Malonyl-acyl-carrierprotein- + Iso-C7:0 ACP → 4 H2O + 8 NADP + 4 CO2 + 4 ACP + iso-C15:0 ACP in the cytosol. b-ketoacyl synthetase (Iso-C15:0) (EC 2.3.1.179, 2.3.1.41), encoded by Rectum_out_p_ctg_gfa_seq_fa_len_circular_1053119_1051896.
- 15 H+ + 10 NADPH + 5 Malonyl-acyl-carrierprotein- + Fatty Acid (n-C5:0 ACP) → 5 H2O + 10 NADP + 5 CO2 + 5 ACP + pentadecanoyl-ACP (n-C15:0ACP) in the cytosol. b-ketoacyl synthetase (C15:0) (EC 2.3.1.179, 2.3.1.41), encoded by Rectum_out_p_ctg_gfa_seq_fa_len_circular_1053119_1051896.
- 15 H+ + 10 NADPH + 5 Malonyl-acyl-carrierprotein- + Iso-C6:0 ACP → 5 H2O + 10 NADP + 5 CO2 + 5 ACP + Iso-C16:0 ACP in the cytosol. b-ketoacyl synthetase (Iso-C16:0) (EC 2.3.1.179, 2.3.1.41), encoded by Rectum_out_p_ctg_gfa_seq_fa_len_circular_1053119_1051896.
- 18 H+ + 12 NADPH + 6 Malonyl-acyl-carrierprotein- + Fatty Acid (n-C5:0 ACP) → 6 H2O + 12 NADP + 6 CO2 + 6 ACP + heptadecanoyl-ACP (n-C17:0ACP) in the cytosol. b-ketoacyl synthetase (C17:0) (EC 2.3.1.179, 2.3.1.41), encoded by Rectum_out_p_ctg_gfa_seq_fa_len_circular_1053119_1051896.
- H+ + Malonyl-acyl-carrierprotein- → CO2 + Acetyl-ACP in the cytosol. MALONYL-ACPDECARBOX-RXN (EC 2.3.1.179, 2.3.1.41), encoded by Rectum_out_p_ctg_gfa_seq_fa_len_circular_1053119_1051896.
- H+ + Malonyl-acyl-carrierprotein- + Acetyl-ACP → CO2 + Acetoacetyl-ACP + ACP in the cytosol. Acyl-[acyl-carrier-protein]:malonyl-[acyl-carrier-protein] C-acyltransferase (decarboxylating) (EC 2.3.1.179, 2.3.1.41), encoded by Rectum_out_p_ctg_gfa_seq_fa_len_circular_1053119_1051896 or Rectum_out_p_ctg_gfa_seq_fa_len_circular_1053901_1053161 or Rectum_out_p_ctg_gfa_seq_fa_len_circular_1055771_1054851 or Rectum_out_p_ctg_gfa_seq_fa_len_circular_1344835_1343465 or Rectum_out_p_ctg_gfa_seq_fa_len_circular_1597176_1595632 or Rectum_out_p_ctg_gfa_seq_fa_len_circular_588327_589973.

Genes: Rectum_out_p_ctg_gfa_seq_fa_len_circular_1053901_1053161, Rectum_out_p_ctg_gfa_seq_fa_len_circular_1344835_1343465, Rectum_out_p_ctg_gfa_seq_fa_len_circular_1597176_1595632, Rectum_out_p_ctg_gfa_seq_fa_len_circular_588327_589973, Rectum_out_p_ctg_gfa_seq_fa_len_circular_966017_965253, Rectum_out_p_ctg_gfa_seq_fa_len_circular_1053119_1051896, Rectum_out_p_ctg_gfa_seq_fa_len_circular_1055771_1054851

Subsystem: 8-amino-7-oxononanoate biosynthesis I